Ether lipid metabolism - Salmonella enterica subsp. enterica serovar Paratyphi B
KEGG pathway spq00565
Organism: Salmonella enterica subsp. enterica serovar Paratyphi B (Prokaryotes > Bacteria > Enterobacteria > Salmonella)
Projected from a reference pathway through KEGG orthologs, so not all of it need apply to this organism.
Class: Metabolism > Lipid metabolism

[Reactions]
O-1-Alk-1-enyl-2-acyl-sn-glycero-3-phosphoethanolamine => 1-(1-Alkenyl)-sn-glycero-3-phosphoethanolamine. O-1-Alk-1-enyl-2-acyl-sn-glycero-3-phosphoethanolamine + H2O <=> 1-(1-Alkenyl)-sn-glycero-3-phosphoethanolamine + Carboxylate (R07379, EC 3.1.1.4). Catalysed by phospholipase A1/A2: SPAB_04910.
1-Radyl-2-acyl-sn-glycero-3-phosphocholine => 1-Organyl-2-lyso-sn-glycero-3-phosphocholine. 1-Radyl-2-acyl-sn-glycero-3-phosphocholine + H2O <=> 1-Organyl-2-lyso-sn-glycero-3-phosphocholine + Carboxylate (R07387, EC 3.1.1.4). Catalysed by phospholipase A1/A2: SPAB_04910.
